iEcHS_1320 (pascalaldo/bigg_models_data): Membrane Lipid Metabolism
Organism: an organism or community that the file does not name
52 reactions and 15 genes.

- Flavin adenine dinucleotide oxidized + Butanoyl-CoA ⇌ Flavin adenine dinucleotide reduced + Crotonoyl-CoA in the cytosol. acyl-CoA dehydrogenase (butanoyl-CoA) (EC 1.3.3.6, 1.3.8.1, 1.3.8.7), encoded by EcHS_A0249.
- (S)-3-Hydroxybutanoyl-CoA ⇌ H2O + Crotonoyl-CoA in the cytosol. 3-hydroxyacyl-CoA dehydratase (3-hydroxybutanoyl-CoA) (EC 4.2.1.150, 4.2.1.17, 4.2.1.55), encoded by EcHS_A4069 or EcHS_A2492.
- Hexanoyl-CoA (n-C6:0CoA) + Flavin adenine dinucleotide oxidized ⇌ Flavin adenine dinucleotide reduced + trans-Hex-2-enoyl-CoA in the cytosol. acyl-CoA dehydrogenase (hexanoyl-CoA) (EC 1.3.99.3), encoded by EcHS_A0249.
- (S)-3-Hydroxyhexanoyl-CoA ⇌ trans-Hex-2-enoyl-CoA + H2O in the cytosol. 3-hydroxyacyl-CoA dehydratase (3-hydroxyhexanoyl-CoA) (EC 4.2.1.17, 4.2.1.74), encoded by EcHS_A4069 or EcHS_A2492.
- Octanoyl-CoA (n-C8:0CoA) + Flavin adenine dinucleotide oxidized ⇌ trans-Oct-2-enoyl-CoA + Flavin adenine dinucleotide reduced in the cytosol. acyl-CoA dehydrogenase (octanoyl-CoA) (EC 1.3.3.6, 1.3.8.7, 1.3.8.8), encoded by EcHS_A0249.
- (S)-3-Hydroxyoctanoyl-CoA ⇌ trans-Oct-2-enoyl-CoA + H2O in the cytosol. 3-hydroxyacyl-CoA dehydratase (3-hydroxyoctanoyl-CoA) (EC 4.2.1.17, 4.2.1.74), encoded by EcHS_A4069 or EcHS_A2492.
- Decanoyl-CoA (n-C10:0CoA) + Flavin adenine dinucleotide oxidized ⇌ trans-Dec-2-enoyl-CoA + Flavin adenine dinucleotide reduced in the cytosol. acyl-CoA dehydrogenase (decanoyl-CoA) (EC 1.3.99.3), encoded by EcHS_A0249.
- (S)-3-Hydroxydecanoyl-CoA ⇌ H2O + trans-Dec-2-enoyl-CoA in the cytosol. 3-hydroxyacyl-CoA dehydratase (3-hydroxydecanoyl-CoA) (EC 4.2.1.17, 4.2.1.74), encoded by EcHS_A4069 or EcHS_A2492.
- Dodecanoyl-CoA (n-C12:0CoA) + Flavin adenine dinucleotide oxidized ⇌ trans-Dodec-2-enoyl-CoA + Flavin adenine dinucleotide reduced in the cytosol. acyl-CoA dehydrogenase (dodecanoyl-CoA) (EC 1.3.3.6, 1.3.8.7, 1.3.8.8), encoded by EcHS_A0249.
- (S)-3-Hydroxydodecanoyl-CoA ⇌ H2O + trans-Dodec-2-enoyl-CoA in the cytosol. 3-hydroxyacyl-CoA dehydratase (3-hydroxydodecanoyl-CoA) (EC 4.2.1.17, 4.2.1.74), encoded by EcHS_A4069 or EcHS_A2492.
- Flavin adenine dinucleotide oxidized + Tetradecanoyl-CoA (n-C14:0CoA) ⇌ trans-Tetradec-2-enoyl-CoA + Flavin adenine dinucleotide reduced in the cytosol. acyl-CoA dehydrogenase (tetradecanoyl-CoA) (EC 1.3.3.6, 1.3.8.7, 1.3.8.8), encoded by EcHS_A0249.
- Tetradecenoyl-CoA (n-C14:1CoA) ⇌ trans-Tetradec-2-enoyl-CoA in the cytosol. 3-cis-2-trans-enoyl-CoA isomerase (EC 5.3.3.8), encoded by EcHS_A4069.
- (S)-3-Hydroxytetradecanoyl-CoA ⇌ H2O + trans-Tetradec-2-enoyl-CoA in the cytosol. 3-hydroxyacyl-CoA dehydratase (3-hydroxytetradecanoyl-CoA) (EC 4.2.1.17, 4.2.1.74), encoded by EcHS_A4069 or EcHS_A2492.
- Stearoyl-CoA (n-C18:0CoA) + Flavin adenine dinucleotide oxidized ⇌ trans-Octadec-2-enoyl-CoA + Flavin adenine dinucleotide reduced in the cytosol. acyl-CoA dehydrogenase (octadecanoyl-CoA), encoded by EcHS_A0249.
- Octadecenoyl-CoA (n-C18:1CoA) ⇌ trans-Octadec-2-enoyl-CoA in the cytosol. 3-cis-2-trans-enoyl-CoA isomerase (EC 5.3.3.8), encoded by EcHS_A4069.
- (S)-3-Hydroxyoctadecanoyl-CoA ⇌ trans-Octadec-2-enoyl-CoA + H2O in the cytosol. 3-hydroxyacyl-CoA dehydratase (3-hydroxyoctadecanoyl-CoA) (EC 4.2.1.134, 4.2.1.17), encoded by EcHS_A4069 or EcHS_A2492.
- Hexadecenoyl-CoA (n-C16:1CoA) ⇌ trans-Hexadec-2-enoyl-CoA in the cytosol. 3-cis-2-trans-enoyl-CoA isomerase (EC 5.3.3.8), encoded by EcHS_A4069.
- Palmitoyl-CoA (n-C16:0CoA) + Flavin adenine dinucleotide oxidized ⇌ trans-Hexadec-2-enoyl-CoA + Flavin adenine dinucleotide reduced in the cytosol. acyl-CoA dehydrogenase (hexadecanoyl-CoA) (EC 1.3.3.6, 1.3.8.7, 1.3.8.8), encoded by EcHS_A0249.
- (S)-3-Hydroxyhexadecanoyl-CoA ⇌ H2O + trans-Hexadec-2-enoyl-CoA in the cytosol. 3-hydroxyacyl-CoA dehydratase (3-hydroxyhexadecanoyl-CoA) (EC 4.2.1.17, 4.2.1.74), encoded by EcHS_A4069 or EcHS_A2492.
- Octadecenoyl-CoA (n-C18:1CoA) → trans-Octadec-2-enoyl-CoA in the cytosol. Octadecenoyl coa cis trans isomerization, encoded by EcHS_A4069.
- Hexadecenoyl-CoA (n-C16:1CoA) → trans-Hexadec-2-enoyl-CoA in the cytosol. hexadecenoyl coa cis trans isomerization, encoded by EcHS_A4069.
- Tetradecenoyl-CoA (n-C14:1CoA) → trans-Tetradec-2-enoyl-CoA in the cytosol. tetradecenoyl coa cis trans isomerization, encoded by EcHS_A4069.
- 2 Acetyl-CoA ⇌ Acetoacetyl-CoA + Coenzyme A in the cytosol. acetyl-CoA C-acetyltransferase (EC 2.3.1.9), encoded by EcHS_A2365 or EcHS_A2493 or EcHS_A4068.
- Nicotinamide adenine dinucleotide - reduced + Acetoacetyl-CoA + H+ ⇌ Nicotinamide adenine dinucleotide + (S)-3-Hydroxybutanoyl-CoA in the cytosol. 3-hydroxyacyl-CoA dehydrogenase (acetoacetyl-CoA) (EC 1.1.1.35), encoded by EcHS_A4069 or EcHS_A2492.
- Nicotinamide adenine dinucleotide + (S)-3-Hydroxybutanoyl-CoA → Nicotinamide adenine dinucleotide - reduced + Acetoacetyl-CoA + H+ in the cytosol. 3 hydroxyacyl CoA dehydrogenase acetoacetyl CoA (EC 1.1.1.35), encoded by EcHS_A4069 or EcHS_A2492.
- Acetyl-CoA + Butanoyl-CoA ⇌ 3-Oxohexanoyl-CoA + Coenzyme A in the cytosol. acetyl-CoA C-acyltransferase (butanoyl-CoA) (r) (EC 2.3.1.16, 2.3.1.9), encoded by EcHS_A2493 or EcHS_A4068.
- Nicotinamide adenine dinucleotide - reduced + 3-Oxohexanoyl-CoA + H+ ⇌ (S)-3-Hydroxyhexanoyl-CoA + Nicotinamide adenine dinucleotide in the cytosol. 3-hydroxyacyl-CoA dehydrogenase (3-oxohexanoyl-CoA) (EC 1.1.1.211, 1.1.1.35), encoded by EcHS_A4069 or EcHS_A2492.
- Nicotinamide adenine dinucleotide + (S)-3-Hydroxyhexanoyl-CoA → Nicotinamide adenine dinucleotide - reduced + 3-Oxohexanoyl-CoA + H+ in the cytosol. 3 hydroxyacyl CoA dehydrogenase 3 oxohexanoyl CoA (EC 1.1.1.211, 1.1.1.35), encoded by EcHS_A4069 or EcHS_A2492.
- Hexanoyl-CoA (n-C6:0CoA) + Acetyl-CoA ⇌ Coenzyme A + 3-Oxooctanoyl-CoA in the cytosol. acetyl-CoA C-acyltransferase (hexanoyl-CoA) (r) (EC 2.3.1.9), encoded by EcHS_A2493 or EcHS_A4068.
- Nicotinamide adenine dinucleotide - reduced + 3-Oxooctanoyl-CoA + H+ ⇌ (S)-3-Hydroxyoctanoyl-CoA + Nicotinamide adenine dinucleotide in the cytosol. 3-hydroxyacyl-CoA dehydrogenase (3-oxooctanoyl-CoA) (EC 1.1.1.211, 1.1.1.35), encoded by EcHS_A4069 or EcHS_A2492.
- (S)-3-Hydroxyoctanoyl-CoA + Nicotinamide adenine dinucleotide → Nicotinamide adenine dinucleotide - reduced + 3-Oxooctanoyl-CoA + H+ in the cytosol. 3 hydroxyacyl CoA dehydrogenase 3 oxooctanoyl CoA (EC 1.1.1.211, 1.1.1.35), encoded by EcHS_A2492 or EcHS_A4069.
- Acetyl-CoA + Octanoyl-CoA (n-C8:0CoA) ⇌ 3-Oxodecanoyl-CoA + Coenzyme A in the cytosol. acetyl-CoA C-acyltransferase (octanoyl-CoA) (r) (EC 2.3.1.16, 2.3.1.9), encoded by EcHS_A2493 or EcHS_A4068.
- Nicotinamide adenine dinucleotide - reduced + 3-Oxodecanoyl-CoA + H+ ⇌ (S)-3-Hydroxydecanoyl-CoA + Nicotinamide adenine dinucleotide in the cytosol. 3-hydroxyacyl-CoA dehydrogenase (3-oxodecanoyl-CoA) (EC 1.1.1.211, 1.1.1.35), encoded by EcHS_A4069 or EcHS_A2492.
- (S)-3-Hydroxydecanoyl-CoA + Nicotinamide adenine dinucleotide → Nicotinamide adenine dinucleotide - reduced + 3-Oxodecanoyl-CoA + H+ in the cytosol. 3 hydroxyacyl CoA dehydrogenase 3 oxodecanoyl CoA (EC 1.1.1.211, 1.1.1.35), encoded by EcHS_A4069 or EcHS_A2492.
- Acetyl-CoA + Decanoyl-CoA (n-C10:0CoA) ⇌ Coenzyme A + 3-Oxododecanoyl-CoA in the cytosol. acetyl-CoA C-acyltransferase (decanoyl-CoA) (r) (EC 2.3.1.9), encoded by EcHS_A2493 or EcHS_A4068.
- Nicotinamide adenine dinucleotide - reduced + 3-Oxododecanoyl-CoA + H+ ⇌ Nicotinamide adenine dinucleotide + (S)-3-Hydroxydodecanoyl-CoA in the cytosol. 3-hydroxyacyl-CoA dehydrogenase (3-oxododecanoyl-CoA) (EC 1.1.1.211, 1.1.1.35), encoded by EcHS_A4069 or EcHS_A2492.
- Nicotinamide adenine dinucleotide + (S)-3-Hydroxydodecanoyl-CoA → Nicotinamide adenine dinucleotide - reduced + 3-Oxododecanoyl-CoA + H+ in the cytosol. 3 hydroxyacyl CoA dehydrogenase 3 oxododecanoyl CoA (EC 1.1.1.211, 1.1.1.35), encoded by EcHS_A4069 or EcHS_A2492.
- Dodecanoyl-CoA (n-C12:0CoA) + Acetyl-CoA ⇌ Coenzyme A + 3-Oxotetradecanoyl-CoA in the cytosol. acetyl-CoA C-acyltransferase (dodecanoyl-CoA) (r) (EC 2.3.1.16, 2.3.1.9), encoded by EcHS_A2493 or EcHS_A4068.
- Nicotinamide adenine dinucleotide - reduced + 3-Oxotetradecanoyl-CoA + H+ ⇌ (S)-3-Hydroxytetradecanoyl-CoA + Nicotinamide adenine dinucleotide in the cytosol. 3-hydroxyacyl-CoA dehydrogenase (3-oxotetradecanoyl-CoA) (EC 1.1.1.211, 1.1.1.35), encoded by EcHS_A4069 or EcHS_A2492.
- (S)-3-Hydroxytetradecanoyl-CoA + Nicotinamide adenine dinucleotide → Nicotinamide adenine dinucleotide - reduced + 3-Oxotetradecanoyl-CoA + H+ in the cytosol. 3 hydroxyacyl CoA dehydrogenase 3 oxotetradecanoyl CoA (EC 1.1.1.211, 1.1.1.35), encoded by EcHS_A4069 or EcHS_A2492.
- Tetradecanoyl-CoA (n-C14:0CoA) + Acetyl-CoA ⇌ Coenzyme A + 3-Oxohexadecanoyl-CoA in the cytosol. acetyl-CoA C-acyltransferase (tetradecanoyl-CoA) (r) (EC 2.3.1.155, 2.3.1.16, 2.3.1.9), encoded by EcHS_A2493 or EcHS_A4068.
- Nicotinamide adenine dinucleotide - reduced + 3-Oxohexadecanoyl-CoA + H+ ⇌ (S)-3-Hydroxyhexadecanoyl-CoA + Nicotinamide adenine dinucleotide in the cytosol. 3-hydroxyacyl-CoA dehydrogenase (3-oxohexadecanoyl-CoA) (EC 1.1.1.211, 1.1.1.35), encoded by EcHS_A4069 or EcHS_A2492.
- (S)-3-Hydroxyhexadecanoyl-CoA + Nicotinamide adenine dinucleotide → Nicotinamide adenine dinucleotide - reduced + H+ + 3-Oxohexadecanoyl-CoA in the cytosol. 3 hydroxyacyl CoA dehydrogenase 3 oxohexadecanoyl CoA (EC 1.1.1.211, 1.1.1.35), encoded by EcHS_A4069 or EcHS_A2492.
- Coenzyme A + 3-Oxooctadecanoyl-CoA ⇌ Acetyl-CoA + Palmitoyl-CoA (n-C16:0CoA) in the cytosol. acetyl-CoA acyltransferase (hexadecanoyl-CoA), (r), encoded by EcHS_A2493 or EcHS_A4068.
- Bicarbonate + ATP + Acetyl-CoA → Malonyl-CoA + Phosphate + ADP + H+ in the cytosol. acetyl-CoA carboxylase (EC 6.4.1.2), encoded by EcHS_A0187 and EcHS_A2467 and EcHS_A3447 and EcHS_A3448.
- acyl carrier protein + Malonyl-CoA ⇌ Malonyl-[acyl-carrier protein] + Coenzyme A in the cytosol. Malonyl-CoA-ACP transacylase (EC 2.3.1.-, 2.3.1.0, 2.3.1.39), encoded by EcHS_A1216 and EcHS_A1214.
- Malonyl-[acyl-carrier protein] + Acetyl-ACP + H+ → CO2 + acyl carrier protein + Acetoacetyl-ACP in the cytosol. beta-ketoacyl-ACP synthase (EC 2.3.1.-, 2.3.1.179, 2.3.1.180), encoded by EcHS_A2474 or EcHS_A1217.
- acyl carrier protein + Acetyl-CoA ⇌ Coenzyme A + Acetyl-ACP in the cytosol. Acetyl-CoA ACP transacylase (EC 2.3.1.-, 2.3.1.179, 2.3.1.180), encoded by EcHS_A1216 and EcHS_A1213.
- Malonyl-[acyl-carrier protein] + Acetyl-CoA + H+ → CO2 + Coenzyme A + Acetoacetyl-ACP in the cytosol. beta-ketoacyl-ACP synthase (2) (EC 2.3.1.180), encoded by EcHS_A1213.
- Malonyl-[acyl-carrier protein] + H+ → CO2 + Acetyl-ACP in the cytosol. Malonyl-ACP decarboxylase (EC 2.3.1, 4.1.1.87), encoded by EcHS_A2474.
- Nicotinamide adenine dinucleotide - reduced + 3-Oxooctadecanoyl-CoA + H+ ⇌ (S)-3-Hydroxyoctadecanoyl-CoA + Nicotinamide adenine dinucleotide in the cytosol. 3-hydroxyacyl-CoA dehydrogenase (3-oxooctadecanoyl-CoA), peroxisomal (EC 1.1.1.35), encoded by EcHS_A4069 or EcHS_A2492.
- (S)-3-Hydroxyoctadecanoyl-CoA + Nicotinamide adenine dinucleotide → Nicotinamide adenine dinucleotide - reduced + 3-Oxooctadecanoyl-CoA + H+ in the cytosol. 3 hydroxyacyl CoA dehydrogenase 3 oxooctadecanoyl CoA (EC 1.1.1.35), encoded by EcHS_A4069 or EcHS_A2492.